One subsystem of AGORA 1.03 Clostridium botulinum A str. Hall, a genome-scale metabolic model of Clostridium botulinum A str. Hall: 3 reactions and 10 genes.

1. Thioredoxin reductase (EC 1.8.1.9)
   proton + Nicotinamide adenine dinucleotide phosphate - reduced + Oxidized thioredoxin <=> Nicotinamide adenine dinucleotide phosphate + Reduced thioredoxin  (cytosol)
   Genes: g.1489.peg.474 or g.1489.peg.2308 or g.1489.peg.944

2. Thiosulfate thiol sulfurtransferase
   2 Reduced glutathione + thiosulfate(2-) <=> Oxidized glutathione + Hydrogen sulfide + Sulfite  (cytosol)
   Genes: g.1489.peg.2578 or g.1489.peg.2318 or g.1489.peg.1250 or g.1489.peg.249

3. sulfite reductase (NADPH2)
   5 proton + 3 Nicotinamide adenine dinucleotide phosphate - reduced + Sulfite => 3 Water + Hydrogen sulfide + 3 Nicotinamide adenine dinucleotide phosphate  (cytosol)
   Genes: 441771.4.peg.909 and 441771.4.peg.910 and 441771.4.peg.911

Subsystem: Sulfur metabolism